# Cardiolipin Biosynthesis CL(i-15:0/18:2(9Z,11Z)/18:2(9Z,11Z)/i-19:0) (SMP0703016)

Organism: Rattus norvegicus
Category: Metabolite Pathway / Metabolic
Propagated by homology from SMP0242366

## Description
Cardiolipin (CL) is an important component of the inner mitochondrial membrane where it constitutes about 20% of the total lipid composition. It is essential for the optimal function of numerous enzymes that are involved in mitochondrial energy metabolism (Wikipedia). Cardiolipin biosynthesis occurs mainly in the mitochondria, but there also exists an alternative synthesis route for CDP-diacylglycerol that takes place in the endoplasmic reticulum. This second route may supplement this pathway. All membrane-localized enzymes are coloured dark green in the image. First, dihydroxyacetone phosphate (or glycerone phosphate) from glycolysis is used by the cytosolic enzyme glycerol-3-phosphate dehydrogenase [NAD(+)] to synthesize sn-glycerol 3-phosphate. Second, the mitochondrial outer membrane enzyme glycerol-3-phosphate acyltransferase esterifies an acyl-group to the sn-1 position of sn-glycerol 3-phosphate to form 1-acyl-sn-glycerol 3-phosphate (lysophosphatidic acid or LPA). Third, the enzyme 1-acyl-sn-glycerol-3-phosphate acyltransferase converts LPA into phosphatidic acid (PA or 1,2-diacyl-sn-glycerol 3-phosphate) by esterifying an acyl-group to the sn-2 position of the glycerol backbone. PA is then transferred to the inner mitochondrial membrane to continue cardiolipin synthesis. Fourth, magnesium-dependent phosphatidate cytidylyltransferase catalyzes the conversion of PA into CDP-diacylglycerol. Fifth, CDP-diacylglycerol--glycerol-3-phosphate 3-phosphatidyltransferase synthesizes phosphatidylglycerophosphate (PGP). Sixth, phosphatidylglycerophosphatase and protein-tyrosine phosphatase dephosphorylates PGP to form phosphatidylglycerol (PG). Last, cardiolipin synthase catalyzes the synthesis of cardiolipin by transferring a phosphatidyl group from a second CDP-diacylglycerol to PG. It requires a divalent metal cation cofactor.

## References
PMID 15057822, PMID 22673903, PMID 15489334, PMID 15632090